Cell Envelope Biosynthesis in an organism or community that the file does not name
Subsystem of GCF_039832195.1 (pascalaldo/bigg_models_data), a genome-scale metabolic model of an organism or community that the file does not name. It holds 17 reactions and 23 genes.
The model file names no subsystems; reactions are grouped by the subsystem or pathway that their identifiers have in BiGG, VMH, KEGG or MetaCyc, so a group may be only a fragment of its pathway.

reaction | equation | compartment | EC | gene rule | PMID
D-alanine-D-alanine ligase (reversible) | 2 D-Alanine + ATP ⇌ ADP + D-Alanyl-D-alanine + H+ + Phosphate | cytosol | 6.3.2.4 | CLOINNGCF_039832195_04865 or CLOINNGCF_039832195_10830 | -
UDP-N-acetylmuramoyl-L-alanyl-D-glutamyl-meso-2,6-diaminopimeloyl-D-alanyl-D-alanine synthetase | D-Alanyl-D-alanine + ATP + UDP-N-acetylmuramoyl-L-alanyl-D-gamma-glutamyl-meso-2,6-diaminopimelate → ADP + H+ + Phosphate + UDP-N-acetylmuramoyl-L-alanyl-D-glutamyl-meso-2,6-diaminopimeloyl-D-alanyl-D-alanine | cytosol | 6.3.2.10 | CLOINNGCF_039832195_04860 or CLOINNGCF_039832195_12645 | -
Phospho-N-acetylmuramoyl-pentapeptide-transferase (meso-2,6-diaminopimelate) | Undecaprenyl phosphate + UDP-N-acetylmuramoyl-L-alanyl-D-glutamyl-meso-2,6-diaminopimeloyl-D-alanyl-D-alanine → Undecaprenyl-diphospho-N-acetylmuramoyl-L-alanyl-D-glutamyl-meso-2,6-diaminopimeloyl-D-alanyl-D-alanine + UMP | cytosol | 2.7.8.13 | CLOINNGCF_039832195_12830 | -
UDP-N-acetylglucosamine-N-acetylmuramyl-(pentapeptide)pyrophosphoryl-undecaprenol N-acetylglucosamine transferase | UDP-N-acetyl-D-glucosamine + Undecaprenyl-diphospho-N-acetylmuramoyl-L-alanyl-D-glutamyl-meso-2,6-diaminopimeloyl-D-alanyl-D-alanine → H+ + Undecaprenyl-diphospho-N-acetylmuramoyl-(N-acetylglucosamine)-L-ala-D-glu-meso-2,6-diaminopimeloyl-D-ala-D-ala + UDP | cytosol | 2.4.1.227 | CLOINNGCF_039832195_11900 | -
Glucosamine-1-phosphate N-acetyltransferase | Acetyl-CoA + D-Glucosamine 1-phosphate → N-Acetyl-D-glucosamine 1-phosphate + Coenzyme A + H+ | cytosol | 2.3.1.157, 2.3.1.4 | CLOINNGCF_039832195_00140 or CLOINNGCF_039832195_06375 or CLOINNGCF_039832195_17880 | -
UDP-N-acetylglucosamine diphosphorylase | N-Acetyl-D-glucosamine 1-phosphate + H+ + UTP → Diphosphate + UDP-N-acetyl-D-glucosamine | cytosol | 2.7.7.23 | CLOINNGCF_039832195_00140 or CLOINNGCF_039832195_06375 or CLOINNGCF_039832195_17880 | -
UDP-N-acetylglucosamine 1-carboxyvinyltransferase | Phosphoenolpyruvate + UDP-N-acetyl-D-glucosamine → Phosphate + UDP-N-acetyl-3-O-(1-carboxyvinyl)-D-glucosamine | cytosol | 2.5.1.7 | CLOINNGCF_039832195_00250 | -
UDP-N-acetylenolpyruvoylglucosamine reductase | H+ + Nicotinamide adenine dinucleotide phosphate - reduced + UDP-N-acetyl-3-O-(1-carboxyvinyl)-D-glucosamine → Nicotinamide adenine dinucleotide phosphate + UDP-N-acetylmuramate | cytosol | 1.3.1.98 | CLOINNGCF_039832195_11490 or CLOINNGCF_039832195_11895 | -
UDP-N-acetylmuramoyl-L-alanine synthetase | L-Alanine + ATP + UDP-N-acetylmuramate → ADP + H+ + Phosphate + UDP-N-acetylmuramoyl-L-alanine | cytosol | 6.3.2.8 | CLOINNGCF_039832195_09415 | -
UDP-N-acetylmuramoyl-L-alanyl-D-glutamate synthetase | ATP + D-Glutamate + UDP-N-acetylmuramoyl-L-alanine → ADP + H+ + Phosphate + UDP-N-acetylmuramoyl-L-alanyl-D-glutamate | cytosol | 6.3.2.9 | CLOINNGCF_039832195_12825 | -
UDP-N-acetylmuramoyl-L-alanyl-D-glutamyl-meso-2,6-diaminopimelate synthetase | Meso-2,6-Diaminoheptanedioate + ATP + UDP-N-acetylmuramoyl-L-alanyl-D-glutamate → ADP + H+ + Phosphate + UDP-N-acetylmuramoyl-L-alanyl-D-gamma-glutamyl-meso-2,6-diaminopimelate | cytosol | 6.3.2.13 | CLOINNGCF_039832195_10155 | -
UTP-glucose-1-phosphate uridylyltransferase (irreversible) | D-Glucose 1-phosphate + H+ + UTP → Diphosphate + UDPglucose | cytosol | 2.7.7.64, 2.7.7.9 | CLOINNGCF_039832195_06375 or CLOINNGCF_039832195_17880 | -
Glutamine-fructose-6-phosphate transaminase | D-Fructose 6-phosphate + L-Glutamine → D-Glucosamine 6-phosphate + L-Glutamate | cytosol | 2.6.1.16 | CLOINNGCF_039832195_02730 or CLOINNGCF_039832195_02975 or CLOINNGCF_039832195_03540 or CLOINNGCF_039832195_15915 | -
Phosphoglucosamine mutase | D-Glucosamine 1-phosphate ⇌ D-Glucosamine 6-phosphate | cytosol | 5.4.2.10 | CLOINNGCF_039832195_14305 | -
Glutamate racemase | D-Glutamate ⇌ L-Glutamate | cytosol | 5.1.1.3 | CLOINNGCF_039832195_14535 | -
Myo-inositol 1-phosphatase | H2O + 1D-myo-Inositol 1-phosphate → Myo-Inositol + Phosphate | cytosol | 3.1.3.25 | CLOINNGCF_039832195_13520 | -
Undecaprenyl-diphosphatase | H2O + Undecaprenyl diphosphate → H+ + Phosphate + Undecaprenyl phosphate | cytosol | - | CLOINNGCF_039832195_12820 | -

Genes: CLOINNGCF_039832195_04865, CLOINNGCF_039832195_10830, CLOINNGCF_039832195_00140, CLOINNGCF_039832195_06375, CLOINNGCF_039832195_17880, CLOINNGCF_039832195_02730, CLOINNGCF_039832195_02975, CLOINNGCF_039832195_03540, CLOINNGCF_039832195_15915, CLOINNGCF_039832195_14535, CLOINNGCF_039832195_13520, CLOINNGCF_039832195_12830, CLOINNGCF_039832195_14305, CLOINNGCF_039832195_10155, CLOINNGCF_039832195_00250, CLOINNGCF_039832195_11900, CLOINNGCF_039832195_12825, CLOINNGCF_039832195_09415, CLOINNGCF_039832195_11490, CLOINNGCF_039832195_11895, CLOINNGCF_039832195_12820, CLOINNGCF_039832195_04860, CLOINNGCF_039832195_12645